Cardiolipin Biosynthesis CL(i-13:0/a-13:0/i-22:0/i-18:0)[rac] (SMP0357782)

Organism: Homo sapiens
Category: Metabolite Pathway / Metabolic

Reactions among these elements:
1. Dihydroxyacetone phosphate + NADH => Glycerol 3-phosphate + NAD; enzyme: Glycerol-3-phosphate dehydrogenase [NAD(+)], cytoplasmic (GPD1)
2. Isotridecanoyl-CoA + Glycerol 3-phosphate => Coenzyme A + LysoPA(i-13:0/0:0); enzyme: Glycerol-3-phosphate acyltransferase (GPAM)
3. LysoPA(i-13:0/0:0) + Anteisotridecanoyl-CoA => PA(i-13:0/a-13:0) + Coenzyme A; enzyme: 1-Acyl-sn-glycerol-3-phosphate acyltransferase epsilon (AGPAT5)
4. Cytidine triphosphate + PA(i-13:0/a-13:0) => Pyrophosphate + CDP-DG(i-13:0/a-13:0); enzyme: Phosphatidate cytidylyltransferase 2 (CDS2)
5. CDP-DG(i-13:0/a-13:0) + Glycerol 3-phosphate => PGP(i-13:0/a-13:0) + Cytidine monophosphate; enzyme: CDP-diacylglycerol--glycerol-3-phosphate 3-phosphatidyltransferase, mitochondrial (PGS1)

Proteins:
Glycerol-3-phosphate dehydrogenase [NAD(+)], cytoplasmic (GPD1, P21695); 1-Acyl-sn-glycerol-3-phosphate acyltransferase epsilon (AGPAT5, Q9NUQ2); Phosphatidate cytidylyltransferase 2 (CDS2, O95674); CDP-diacylglycerol--glycerol-3-phosphate 3-phosphatidyltransferase, mitochondrial (PGS1, Q32NB8); Phosphatidylglycerophosphatase and protein-tyrosine phosphatase 1 (PTPMT1, Q8WUK0); Cardiolipin synthase (CRLS1, Q9UJA2); Glycerol-3-phosphate acyltransferase

Genes in the diagram:
GPAM

Metabolites:
Anteisotridecanoyl-CoA; CDP-DG(i-13:0/a-13:0); CDP-DG(i-22:0/i-18:0); Coenzyme A; Cytidine monophosphate; Cytidine triphosphate; Dihydroxyacetone phosphate; Glycerol 3-phosphate; Hydrogen Ion; Isotridecanoyl-CoA; LysoPA(i-13:0/0:0); NAD; NADH; PA(i-13:0/a-13:0); PG(16:0/16:0); PGP(i-13:0/a-13:0); Phosphate; Pyrophosphate; Water

Description:
Cardiolipin (CL) is an important component of the inner mitochondrial membrane where it constitutes about 20% of the total lipid composition. It is essential for the optimal function of numerous enzymes that are involved in mitochondrial energy metabolism (Wikipedia). Cardiolipin biosynthesis occurs mainly in the mitochondria, but there also exists an alternative synthesis route for CDP-diacylglycerol that takes place in the endoplasmic reticulum. This second route may supplement this pathway. All membrane-localized enzymes are coloured dark green in the image. First, dihydroxyacetone phosphate (or glycerone phosphate) from glycolysis is used by the cytosolic enzyme glycerol-3-phosphate dehydrogenase [NAD(+)] to synthesize sn-glycerol 3-phosphate. Second, the mitochondrial outer membrane enzyme glycerol-3-phosphate acyltransferase esterifies an acyl-group to the sn-1 position of sn-glycerol 3-phosphate to form 1-acyl-sn-glycerol 3-phosphate (lysophosphatidic acid or LPA). Third, the enzyme 1-acyl-sn-glycerol-3-phosphate acyltransferase converts LPA into phosphatidic acid (PA or 1,2-diacyl-sn-glycerol 3-phosphate) by esterifying an acyl-group to the sn-2 position of the glycerol backbone. PA is then transferred to the inner mitochondrial membrane to continue cardiolipin synthesis. Fourth, magnesium-dependent phosphatidate cytidylyltransferase catalyzes the conversion of PA into CDP-diacylglycerol. Fifth, CDP-diacylglycerol--glycerol-3-phosphate 3-phosphatidyltransferase synthesizes phosphatidylglycerophosphate (PGP). Sixth, phosphatidylglycerophosphatase and protein-tyrosine phosphatase dephosphorylates PGP to form phosphatidylglycerol (PG). Last, cardiolipin synthase catalyzes the synthesis of cardiolipin by transferring a phosphatidyl group from a second CDP-diacylglycerol to PG. It requires a divalent metal cation cofactor.

References:
PMID 16678169, PMID 21173190, PMID 22409430, PMID 18238778, PMID 24549054, PMID 7772607, PMID 14702039, PMID 17974005